Valine, leucine and isoleucine biosynthesis - Rhodovulum sp. MB263
KEGG pathway rhm00290
Organism: Rhodovulum sp. MB263 (Prokaryotes > Bacteria > Alphaproteobacteria > Rhodovulum)
Derived from the reference map by orthology, which does not show that the pathway is active here.
Class: Metabolism > Amino acid metabolism

Valine/isoleucine biosynthesis, pyruvate => valine / 2-oxobutanoate => isoleucine (module M00019, complete in this genome):
1. Pyruvate => (S)-2-Acetolactate. (S)-2-Acetolactate + CO2 <=> 2 Pyruvate (R00226, EC 2.2.1.6). Catalysed by acetolactate synthase I/II/III large subunit: B5V46_07350, B5V46_18550, B5V46_01300; acetolactate synthase I/III small subunit: B5V46_07345.
2. (S)-2-Acetolactate <=> 3-Hydroxy-3-methyl-2-oxobutanoic acid (R05071, EC 1.1.1.86). Catalysed by ketol-acid reductoisomerase: B5V46_13765.
3. 3-Hydroxy-3-methyl-2-oxobutanoic acid <=> (R)-2,3-Dihydroxy-3-methylbutanoate. (R)-2,3-Dihydroxy-3-methylbutanoate + NADP+ <=> 3-Hydroxy-3-methyl-2-oxobutanoic acid + NADPH + H+ (R04440, EC 1.1.1.86). Catalysed by ketol-acid reductoisomerase: B5V46_13765.
Alternative to steps 2-3: (S)-2-Acetolactate => (R)-2,3-Dihydroxy-3-methylbutanoate. (R)-2,3-Dihydroxy-3-methylbutanoate + NADP+ <=> (S)-2-Acetolactate + NADPH + H+ (R04439, EC 1.1.1.86). Catalysed by ketol-acid reductoisomerase: B5V46_13765.
4. (R)-2,3-Dihydroxy-3-methylbutanoate => 3-Methyl-2-oxobutanoic acid. (R)-2,3-Dihydroxy-3-methylbutanoate <=> 3-Methyl-2-oxobutanoic acid + H2O (R04441, EC 4.2.1.9). Catalysed by dihydroxy-acid dehydratase: B5V46_08250.
5. 3-Methyl-2-oxobutanoic acid => L-Valine. L-Valine + 2-Oxoglutarate <=> 3-Methyl-2-oxobutanoic acid + L-Glutamate (R01214, EC 2.6.1.42). Catalysed by branched-chain amino acid aminotransferase: B5V46_04625, B5V46_00765.
6. New starting compound: 2-Oxobutanoate => (S)-2-Aceto-2-hydroxybutanoate. Pyruvate + 2-Oxobutanoate <=> (S)-2-Aceto-2-hydroxybutanoate + CO2 (R08648, EC 2.2.1.6). Catalysed by acetolactate synthase I/II/III large subunit: B5V46_07350, B5V46_18550, B5V46_01300; acetolactate synthase I/III small subunit: B5V46_07345.
7. (S)-2-Aceto-2-hydroxybutanoate <=> (R)-3-Hydroxy-3-methyl-2-oxopentanoate (R05069, EC 1.1.1.86). Catalysed by ketol-acid reductoisomerase: B5V46_13765.
8. (R)-3-Hydroxy-3-methyl-2-oxopentanoate <=> (R)-2,3-Dihydroxy-3-methylpentanoate. (R)-2,3-Dihydroxy-3-methylpentanoate + NADP+ <=> (R)-3-Hydroxy-3-methyl-2-oxopentanoate + NADPH + H+ (R05068, EC 1.1.1.86). Catalysed by ketol-acid reductoisomerase: B5V46_13765.
9. (R)-2,3-Dihydroxy-3-methylpentanoate => (S)-3-Methyl-2-oxopentanoic acid. (R)-2,3-Dihydroxy-3-methylpentanoate <=> (S)-3-Methyl-2-oxopentanoic acid + H2O (R05070, EC 4.2.1.9). Catalysed by dihydroxy-acid dehydratase: B5V46_08250.
10. (S)-3-Methyl-2-oxopentanoic acid => L-Isoleucine. L-Isoleucine + 2-Oxoglutarate <=> (S)-3-Methyl-2-oxopentanoic acid + L-Glutamate (R02199, EC 2.6.1.42). Catalysed by branched-chain amino acid aminotransferase: B5V46_04625, B5V46_00765.

Leucine biosynthesis, 2-oxoisovalerate => 2-oxoisocaproate (module M00432, complete in this genome):
1. 3-Methyl-2-oxobutanoic acid + Acetyl-CoA => alpha-Isopropylmalate. alpha-Isopropylmalate + CoA <=> Acetyl-CoA + 3-Methyl-2-oxobutanoic acid + H2O (R01213, EC 2.3.3.13). Catalysed by 2-isopropylmalate synthase: B5V46_06690, B5V46_03870.
2. alpha-Isopropylmalate <=> (2R,3S)-3-Isopropylmalate. alpha-Isopropylmalate <=> 2-Isopropylmaleate + H2O (R03968, EC 4.2.1.33). Catalysed by 3-isopropylmalate/(R)-2-methylmalate dehydratase large subunit: B5V46_17155; 3-isopropylmalate/(R)-2-methylmalate dehydratase small subunit: B5V46_17165. Then: (2R,3S)-3-Isopropylmalate <=> 2-Isopropylmaleate + H2O (R04001, EC 4.2.1.33). Catalysed by 3-isopropylmalate/(R)-2-methylmalate dehydratase large subunit: B5V46_17155; 3-isopropylmalate/(R)-2-methylmalate dehydratase small subunit: B5V46_17165.
3. (2R,3S)-3-Isopropylmalate => 4-Methyl-2-oxopentanoate. (2R,3S)-3-Isopropylmalate + NAD+ <=> (2S)-2-Isopropyl-3-oxosuccinate + NADH + H+ (R04426, EC 1.1.1.85). Catalysed by 3-isopropylmalate dehydrogenase: B5V46_17175. Then: 4-Methyl-2-oxopentanoate + CO2 <=> (2S)-2-Isopropyl-3-oxosuccinate (R01652). Non-enzymatic.

Isoleucine biosynthesis, pyruvate => 2-oxobutanoate (module M00535, partly present):
1. Pyruvate => (R)-2-Methylmalate. Reaction R07399. No gene is listed for this step.
2. (R)-2-Methylmalate => 2-Methylmaleate. (R)-2-Methylmalate <=> 2-Methylmaleate + H2O (R03896, EC 4.2.1.35). Catalysed by 3-isopropylmalate/(R)-2-methylmalate dehydratase large subunit: B5V46_17155; 3-isopropylmalate/(R)-2-methylmalate dehydratase small subunit: B5V46_17165.
3. 2-Methylmaleate => D-erythro-3-Methylmalate. 2-Methylmaleate + H2O <=> D-erythro-3-Methylmalate (R03898, EC 4.2.1.35). Catalysed by 3-isopropylmalate/(R)-2-methylmalate dehydratase large subunit: B5V46_17155; 3-isopropylmalate/(R)-2-methylmalate dehydratase small subunit: B5V46_17165.
4. D-erythro-3-Methylmalate => 2-Oxobutanoate. 2-Oxobutanoate + CO2 + NADH + H+ <=> D-erythro-3-Methylmalate + NAD+ (R00994, EC 1.1.1.85). Catalysed by 3-isopropylmalate dehydrogenase: B5V46_17175.

Further reactions:
L-Threonine => 2-Oxobutanoate. L-Threonine <=> 2-Oxobutanoate + Ammonia (R00996, EC 4.3.1.19). Catalysed by threonine dehydratase: B5V46_08635, B5V46_13490, B5V46_00480.
L-Leucine <=> 4-Methyl-2-oxopentanoate. L-Leucine + 2-Oxoglutarate <=> 4-Methyl-2-oxopentanoate + L-Glutamate (R01090, EC 2.6.1.42). Catalysed by branched-chain amino acid aminotransferase: B5V46_04625, B5V46_00765.

Modules complete in this genome:
Valine/isoleucine biosynthesis, pyruvate => valine / 2-oxobutanoate => isoleucine (M00019)
Isoleucine biosynthesis, threonine => 2-oxobutanoate => isoleucine (M00570)
Leucine biosynthesis, 2-oxoisovalerate => 2-oxoisocaproate (M00432)
